output_orthofinder_from_ec042 (PaulineGHG/aucomana): superpathway of glucose and xylose degradation
Organism: an organism or community that the file does not name
7 reactions and 13 genes.

1. enolase
   2-phospho-D-glycerate <=> H2O + phosphoenolpyruvate  (cytosol)
   Genes: UTI89_C3148

2. pyruvate kinase I
   phosphoenolpyruvate + ADP + H+ => pyruvate + ATP  (cytosol)
   Genes: (UTI89_C2058) or (UTI89_C1868)

3. D-lactate dehydrogenase
   (R)-lactate + NAD+ <=> pyruvate + NADH + H+  (cytosol)
   Genes: (UTI89_C2407) or (UTI89_C1623)

4. transketolase 2
   D-erythrose 4-phosphate + D-xylulose 5-phosphate <=> β-D-fructofuranose 6-phosphate + D-glyceraldehyde 3-phosphate  (cytosol)
   Genes: (UTI89_C4400 and UTI89_C2789) or (UTI89_C3323)

5. glyceraldehyde-3-phosphate dehydrogenase C
   D-glyceraldehyde 3-phosphate + phosphate + NAD+ <=> H+ + 3-phospho-D-glyceroyl phosphate + NADH  (cytosol)
   Genes: (UTI89_C1638) or (UTI89_C1975)

6. phosphoglycerate kinase
   3-phospho-D-glycerate + ATP <=> 3-phospho-D-glyceroyl phosphate + ADP  (cytosol)
   Genes: UTI89_C3309

7. phosphoglycerate mutase 2
   2-phospho-D-glycerate <=> 3-phospho-D-glycerate  (cytosol)
   Genes: (UTI89_C4157) or (UTI89_C5168)